bin_48 (msysbio/microbetag): Cofactor and Prosthetic Group Biosynthesis
Organism: an organism or community that the file does not name
113 reactions and 100 genes.
The model file names no subsystems; reactions are grouped by the subsystem or pathway that their identifiers have in BiGG, VMH, KEGG or MetaCyc, so a group may be only a fragment of its pathway.

- Chorismate + L-Glutamine → 4-amino-4-deoxychorismate + L-Glutamate in the cytosol. 4-amino-4-deoxychorismate synthase (EC 2.6.1.85), encoded by SCN18_26_2_15_R4_B_scaffold_14_280594_281940__ or SCN18_26_2_15_R4_B_scaffold_278_210080_210679__. Rhea 11672, 11673; KEGG R01716; MetaNetX MNXR95440.
- 4-amino-4-deoxychorismate → 4-Aminobenzoate + H+ + Pyruvate in the cytosol. 4-aminobenzoate synthase (EC 4.1.3.38), encoded by SCN18_26_2_15_R4_B_scaffold_14_279782_280597__. Rhea 16201, 16202; KEGG R05553; MetaNetX MNXR95436.
- 4-Aminobenzoate + 6-hydroxymethyl-dihydropterin pyrophosphate → Dihydropteroate + Diphosphate in the cytosol. Dihydropteroate synthase (EC 2.5.1.15), encoded by SCN18_26_2_15_R4_B_scaffold_14_25326_26240__. Rhea 19949, 19950; KEGG R03067; MetaNetX MNXR140085.
- ATP + Dihydropteroate + L-Glutamate → ADP + 7,8-Dihydrofolate + H+ + Phosphate in the cytosol. Dihydrofolate synthase (EC 6.3.2.12, 6.3.2.17), encoded by SCN18_26_2_15_R4_B_scaffold_14_323535_324815__. Rhea 23584, 23585; KEGG R02237; MetaNetX MNXR140043.
- 7,8-Dihydrofolate + H+ + NADPH ⇌ NADP+ + 5,6,7,8-Tetrahydrofolate in the cytosol. Dihydrofolate reductase (EC 1.5.1.3), encoded by SCN18_26_2_15_R4_B_scaffold_34_261207_261695__. Rhea 15009, 15010; KEGG R00939; MetaNetX MNXR97401.
- Glyceraldehyde 3-phosphate + H+ + Pyruvate → CO2 + 1-deoxy-D-xylulose 5-phosphate in the cytosol. 1-deoxy-D-xylulose 5-phosphate synthase (EC 2.2.1.7), encoded by SCN18_26_2_15_R4_B_scaffold_34_12964_14856__. Rhea 12605, 12606; KEGG R05636; MetaNetX MNXR97831.
- 1-deoxy-D-xylulose 5-phosphate + H+ + NADPH → 2-C-methyl-D-erythritol 4-phosphate + NADP+ in the cytosol. 1-deoxy-D-xylulose reductoisomerase (EC 1.1.1.267), encoded by SCN18_26_2_15_R4_B_scaffold_34_282755_283936__. Rhea 13717, 13718; KEGG R05688; MetaNetX MNXR97830.
- 2-C-methyl-D-erythritol 4-phosphate + CTP + H+ → 4-(cytidine 5'-diphospho)-2-C-methyl-D-erythritol + Diphosphate in the cytosol. 2-C-methyl-D-erythritol 4-phosphate cytidylyltransferase (EC 2.7.7.60), encoded by SCN18_26_2_15_R4_B_scaffold_93_141832_142512__. Rhea 13429, 13430; KEGG R05633; MetaNetX MNXR96807.
- 4-(cytidine 5'-diphospho)-2-C-methyl-D-erythritol + ATP → 2-phospho-4-(cytidine 5'-diphospho)-2-C-methyl-D-erythritol + ADP + H+ in the cytosol. 4-(cytidine 5'-diphospho)-2-C-methyl-D-erythritol kinase (EC 2.7.1.148), encoded by SCN18_26_2_15_R4_B_scaffold_114_14194_15591__. Rhea 18437, 18438; KEGG R05634; MetaNetX MNXR96558.
- 2-phospho-4-(cytidine 5'-diphospho)-2-C-methyl-D-erythritol → 2-C-methyl-D-erythritol 2,4-cyclodiphosphate + CMP in the cytosol. 2-C-methyl-D-erythritol 2,4-cyclodiphosphate synthase (EC 4.6.1.12), encoded by SCN18_26_2_15_R4_B_scaffold_93_142509_142988__. Rhea 23864, 23865; KEGG R05637; MetaNetX MNXR101424.
- 2-C-methyl-D-erythritol 2,4-cyclodiphosphate + NADH → 1-hydroxy-2-methyl-2-(E)-butenyl 4-diphosphate + H2O + NAD+ in the cytosol. 2C-methyl-D-erythritol 2,4 cyclodiphosphate dehydratase, encoded by SCN18_26_2_15_R4_B_scaffold_93_247444_248811__. MetaNetX MNXR101448.
- 1-hydroxy-2-methyl-2-(E)-butenyl 4-diphosphate + H+ + NADH → Dimethylallyl diphosphate + H2O + NAD+ in the cytosol. 1-hydroxy-2-methyl-2-(E)-butenyl 4-diphosphate reductase (dmpp) (EC 1.17.1.2), encoded by SCN18_26_2_15_R4_B_scaffold_14_108549_110222__ or SCN18_26_2_15_R4_B_scaffold_14_541950_542909__. MetaNetX MNXR97524.
- Dimethylallyl diphosphate + Isopentenyl diphosphate → Geranyl diphosphate + Diphosphate in the cytosol. Dimethylallyltranstransferase (EC 2.5.1.1), encoded by SCN18_26_2_15_R4_B_scaffold_34_265492_266271__. Rhea 22408, 22409; KEGG R01658; MetaNetX MNXR97512.
- Geranyl diphosphate + Isopentenyl diphosphate → Farnesyl diphosphate + Diphosphate in the cytosol. Geranyltranstransferase (EC 2.5.1.10), encoded by SCN18_26_2_15_R4_B_scaffold_34_265492_266271__. Rhea 19361, 19362; KEGG R02003; MetaNetX MNXR99634.
- Farnesyl diphosphate + H2O + Protoheme → Heme O C49H56FeN4O5 + Diphosphate in the cytosol. Heme O synthase (EC 2.5.1.-), encoded by SCN18_26_2_15_R4_B_scaffold_116_14717_15622__. Rhea 28070, 28071; KEGG R07411; MetaNetX MNXR100596.
- Farnesyl diphosphate + 5 Isopentenyl diphosphate → All-trans-Octaprenyl diphosphate + 5 Diphosphate in the cytosol. Octaprenyl pyrophosphate synthase (EC 2.5.1.90), encoded by SCN18_26_2_15_R4_B_scaffold_397_140632_141636__. Rhea 27798, 27799; KEGG R09248; MetaNetX MNXR102153.
- 1,4-Dihydroxy-2-naphthoate + All-trans-Octaprenyl diphosphate → 2-Demethylmenaquinone 8 + CO2 + H+ + Diphosphate in the cytosol. 1,4-dihydroxy-2-naphthoate octaprenyltransferase, no gene assigned. MetaNetX MNXR97406.
- 2-Demethylmenaquinone 8 + S-Adenosyl-L-methionine → S-Adenosyl-L-homocysteine + H+ + Menaquinone 8 in the cytosol. S-adenosylmethione:2-demethylmenaquinone methyltransferase, encoded by SCN18_26_2_15_R4_B_scaffold_116_79589_80338__. MetaNetX MNXR95823.
- 4-Hydroxybenzoate + All-trans-Octaprenyl diphosphate → 3-Octaprenyl-4-hydroxybenzoate + Diphosphate in the cytosol. Hydroxybenzoate octaprenyltransferase (EC 2.5.1.39), encoded by SCN18_26_2_15_R4_B_scaffold_521_56957_57970__. Rhea 27782, 27783; KEGG R05615; MetaNetX MNXR100566.
- 3-Octaprenyl-4-hydroxybenzoate + H+ → 2-Octaprenylphenol + CO2 in the cytosol. Octaprenyl-hydroxybenzoate decarboxylase (EC 4.1.1.98), encoded by SCN18_26_2_15_R4_B_scaffold_200_50297_51817__. Rhea 27778, 27779; KEGG R04986; MetaNetX MNXR102201.
- 2-Octaprenylphenol + 0.5 O2 → 2-Octaprenyl-6-hydroxyphenol in the cytosol. 2-Octaprenylphenol hydroxylase, encoded by SCN18_26_2_15_R4_B_scaffold_116_123960_125609__. MetaNetX MNXR102203.
- 2-Octaprenylphenol + H+ + NADPH + O2 → 2-Octaprenyl-6-hydroxyphenol + H2O + NADP+ in the cytosol. 2-Octaprenylphenol hydroxylase (NADPH), encoded by SCN18_26_2_15_R4_B_scaffold_278_123191_124393__.
- Farnesyl diphosphate + 8 Isopentenyl diphosphate + H+ → 8 Diphosphate + Undecaprenyl diphosphate in the cytosol. Undecaprenyl diphosphate synthase (EC 2.5.1.31), encoded by SCN18_26_2_15_R4_B_scaffold_34_284771_285514__. MetaNetX MNXR105043.
- 1-hydroxy-2-methyl-2-(E)-butenyl 4-diphosphate + H+ + NADH → H2O + Isopentenyl diphosphate + NAD+ in the cytosol. 1-hydroxy-2-methyl-2-(E)-butenyl 4-diphosphate reductase (ipdp) (EC 1.17.1.2), encoded by SCN18_26_2_15_R4_B_scaffold_14_108549_110222__ or SCN18_26_2_15_R4_B_scaffold_14_541950_542909__. MetaNetX MNXR100874.
- 1-deoxy-D-xylulose 5-phosphate + NAD+ + O-Phospho-4-hydroxy-L-threonine → CO2 + 2 H2O + H+ + NADH + Pyridoxine 5'-phosphate + Phosphate in the cytosol. Pyridoxine 5'-phosphate synthase, encoded by SCN18_26_2_15_R4_B_scaffold_116_341042_341785__ or (SCN18_26_2_15_R4_B_scaffold_116_341042_341785__ and SCN18_26_2_15_R4_B_scaffold_278_131863_132900__). MetaNetX MNXR102439.
- O2 + Pyridoxine 5'-phosphate → Hydrogen peroxide + Pyridoxal 5'-phosphate in the cytosol. Pyridoxine 5'-phosphate oxidase (EC 1.4.3.5), encoded by SCN18_26_2_15_R4_B_scaffold_34_184866_185453__. Rhea 15149, 15150; KEGG R00278; MetaNetX MNXR102438.
- D-Alanine + Pyridoxal 5'-phosphate → Pyridoxamine 5'-phosphate + Pyruvate in the cytosol. D-alanine transaminase, encoded by SCN18_26_2_15_R4_B_scaffold_278_121255_122274__ or SCN18_26_2_15_R4_B_scaffold_42_101190_102458__ or (SCN18_26_2_15_R4_B_scaffold_278_121255_122274__ and SCN18_26_2_15_R4_B_scaffold_42_101190_102458__). Rhea 28562, 28563; KEGG R01147; MetaNetX MNXR95697.
- H2O + O2 + Pyridoxamine 5'-phosphate → Hydrogen peroxide + Ammonium + Pyridoxal 5'-phosphate in the cytosol. Pyridoxamine 5'-phosphate oxidase (EC 1.4.3.5), encoded by SCN18_26_2_15_R4_B_scaffold_34_184866_185453__. Rhea 15817, 15818; KEGG R00277; MetaNetX MNXR103355.
- L-Alanine + Pyridoxal 5'-phosphate → Pyridoxamine 5'-phosphate + Pyruvate in the cytosol. Alanine transaminase, encoded by SCN18_26_2_15_R4_B_scaffold_278_121255_122274__ or SCN18_26_2_15_R4_B_scaffold_42_101190_102458__ or (SCN18_26_2_15_R4_B_scaffold_278_121255_122274__ and SCN18_26_2_15_R4_B_scaffold_42_101190_102458__). Rhea 30023, 30024; MetaNetX MNXR95699.
- ATP + L-Cysteine + 1-deoxy-D-xylulose 5-phosphate + L-Tyrosine → 4-Hydroxy-benzyl alcohol + 4-Methyl-5-(2-phosphoethyl)-thiazole + L-Alanine + AMP + CO2 + H2O + H+ + Diphosphate in the cytosol. Thiazole phosphate synthesis, encoded by SCN18_26_2_15_R4_B_scaffold_42_37023_37991__ or SCN18_26_2_15_R4_B_scaffold_77_90413_91213__. MetaNetX MNXR104858.
- 2-Methyl-4-amino-5-hydroxymethylpyrimidine diphosphate + 4-Methyl-5-(2-phosphoethyl)-thiazole + H+ → Diphosphate + Thiamin monophosphate in the cytosol. Thiamine-phosphate diphosphorylase (EC 2.5.1.3), encoded by SCN18_26_2_15_R4_B_scaffold_34_409514_410299__ or SCN18_26_2_15_R4_B_scaffold_77_1338_1964__. Rhea 22328, 22329; KEGG R03223; MetaNetX MNXR104908.
- ATP + Thiamin monophosphate → ADP + Thiamine diphosphate in the cytosol. Thiamine-phosphate kinase (EC 2.7.4.16), encoded by SCN18_26_2_15_R4_B_scaffold_42_37023_37991__. Rhea 15913, 15914; KEGG R00617; MetaNetX MNXR104907.
- H2O + Thiamine diphosphate → H+ + Phosphate + Thiamin monophosphate in the cytosol. Thiamin pyrophosphatase (EC 3.6.1.-, 3.6.1.15), encoded by SCN18_26_2_15_R4_B_scaffold_14_193492_193977__ or SCN18_26_2_15_R4_B_scaffold_77_146601_147200__. Rhea 27998, 27999; KEGG R00615; MetaNetX MNXR104756.
- ATP + L-Cysteine + L-Glutamate → ADP + Gamma-L-Glutamyl-L-cysteine + H+ + Phosphate in the cytosol. Gamma-glutamylcysteine synthetase (EC 6.3.2.2), encoded by SCN18_26_2_15_R4_B_scaffold_77_249610_250977__. Rhea 13285, 13286; KEGG R00894; MetaNetX MNXR100074.
- ATP + Gamma-L-Glutamyl-L-cysteine + Glycine → ADP + Reduced glutathione + H+ + Phosphate in the cytosol. Glutathione synthetase (EC 6.3.2.3), encoded by SCN18_26_2_15_R4_B_scaffold_34_200983_201945__. Rhea 13557, 13558; KEGG R00497; MetaNetX MNXR100450.
- Formaldehyde + Reduced glutathione ⇌ Hydroxymethylglutathione in the cytosol. Formaldehyde glutathione ligase (spontaneous) (EC 4.4.1.22), spontaneous (no gene). Rhea 22488, 22489; KEGG R06982; MetaNetX MNXR99239.
- Hydroxymethylglutathione + NAD+ ⇌ S-Formylglutathione + H+ + NADH in the cytosol. Formaldehyde dehydrogenase (EC 1.1.1.284), encoded by SCN18_26_2_15_R4_B_scaffold_14_637234_638343__. Rhea 19985, 19986; KEGG R06983; MetaNetX MNXR99237.
- S-Formylglutathione + H2O → Formate + Reduced glutathione + H+ in the cytosol. S-Formylglutathione hydralase (EC 3.1.2.12), encoded by SCN18_26_2_15_R4_B_scaffold_14_636263_637099__. Rhea 14961, 14962; KEGG R00527; MetaNetX MNXR104357.
- Oxidized glutathione + H+ + NADPH ⇌ 2 Reduced glutathione + NADP+ in the cytosol. Glutathione oxidoreductase (EC 1.8.1.7), no gene assigned. Rhea 11740, 11741; KEGG R00115; MetaNetX MNXR100098.
- ATP + L-Glutamate + TRNA (Glu) → AMP + L-Glutamyl-tRNA(Glu) + Diphosphate in the cytosol. Glutamyl-tRNA synthetase (EC 6.1.1.17, 6.1.1.24), encoded by SCN18_26_2_15_R4_B_scaffold_34_436123_436989__ or SCN18_26_2_15_R4_B_scaffold_93_100091_101491__. KEGG R05578; MetaNetX MNXR100295.
- L-Glutamyl-tRNA(Glu) + H+ + NADPH → L-Glutamate 1-semialdehyde + NADP+ + TRNA (Glu) in the cytosol. Glutamyl-tRNA reductase (EC 1.2.1.70), encoded by SCN18_26_2_15_R4_B_scaffold_114_18089_19366__. KEGG R04109; MetaNetX MNXR100294.
- L-Glutamate 1-semialdehyde ⇌ 5-Amino-4-oxopentanoate in the cytosol. Glutamate-1-semialdehyde aminotransferase (EC 5.4.3.8), encoded by SCN18_26_2_15_R4_B_scaffold_77_1979_3265__. Rhea 14265, 14266; KEGG R02272; MetaNetX MNXR99850.
- 2 5-Amino-4-oxopentanoate → 2 H2O + H+ + Porphobilinogen in the cytosol. Porphobilinogen synthase (EC 4.2.1.24), encoded by SCN18_26_2_15_R4_B_scaffold_116_41432_42424__. Rhea 24064, 24065; KEGG R00036; MetaNetX MNXR103095.
- H2O + 4 Porphobilinogen → Hydroxymethylbilane + 4 Ammonium in the cytosol. Hydroxymethylbilane synthase (EC 2.5.1.61, 4.3.1.8), encoded by SCN18_26_2_15_R4_B_scaffold_404_21235_22152__. Rhea 13185, 13186; KEGG R00084; MetaNetX MNXR100658.
- Hydroxymethylbilane → H2O + Uroporphyrinogen III in the cytosol. Uroporphyrinogen-III synthase (EC 4.2.1.75), no gene assigned. Rhea 18965, 18966; KEGG R03165; MetaNetX MNXR105139.
- 2 S-Adenosyl-L-methionine + Uroporphyrinogen III → 2 S-Adenosyl-L-homocysteine + Dihydrosirohydrochlorin + H+ in the cytosol. Uroporphyrinogen methyltransferase (EC 2.1.1.107), encoded by SCN18_26_2_15_R4_B_scaffold_14_223797_225266__. Rhea 32459, 32460; KEGG R03194; MetaNetX MNXR105137.
- Dihydrosirohydrochlorin + NAD+ → H+ + NADH + Sirohydrochlorin in the cytosol. Sirohydrochlorin dehydrogenase (NAD) (EC 1.3.1.76), encoded by SCN18_26_2_15_R4_B_scaffold_14_223797_225266__. Rhea 15613, 15614; KEGG R03947; MetaNetX MNXR104373.
- Fe2+ + Sirohydrochlorin → 3 H+ + Siroheme in the cytosol. Sirohydrochlorin ferrochelatase (EC 4.99.1.4), encoded by SCN18_26_2_15_R4_B_scaffold_14_223797_225266__. Rhea 24360, 24361; KEGG R02864; MetaNetX MNXR104375.
- 4 H+ + Uroporphyrinogen III → 4 CO2 + Coproporphyrinogen III in the cytosol. Uroporphyrinogen decarboxylase (uroporphyrinogen III) (EC 4.1.1.37), encoded by SCN18_26_2_15_R4_B_scaffold_34_178663_179739__. Rhea 19865, 19866; KEGG R03197; MetaNetX MNXR105140.
- Coproporphyrinogen III + 2 H+ + O2 → 2 CO2 + 2 H2O + Protoporphyrinogen IX in the cytosol. Coproporphyrinogen oxidase (O2 required) (EC 1.3.3.3), encoded by SCN18_26_2_15_R4_B_scaffold_681_18931_19833__. Rhea 18257, 18258; KEGG R03220; MetaNetX MNXR96880.
- 1.5 O2 + Protoporphyrinogen IX → 3 H2O + Protoporphyrin in the cytosol. Protoporphyrinogen oxidase (aerobic) (EC 1.3.3.4), encoded by SCN18_26_2_15_R4_B_scaffold_34_12082_12912__ or SCN18_26_2_15_R4_B_scaffold_77_71497_72750__. MetaNetX MNXR103128.
- Fe2+ + Protoporphyrin → 2 H+ + Protoheme in the cytosol. Ferrochelatase (EC 4.99.1.1), encoded by SCN18_26_2_15_R4_B_scaffold_14_436448_437389__ or SCN18_26_2_15_R4_B_scaffold_77_272350_273444__. Rhea 22584, 22585; KEGG R00310; MetaNetX MNXR99471.
- 2 S-Adenosyl-L-methionine + Coproporphyrinogen III → 2 CO2 + 2 5'-Deoxyadenosine + 2 L-Methionine + Protoporphyrinogen IX in the cytosol. Oxygen Independent coproporphyrinogen-III oxidase (EC 1.3.98.3, 1.3.99.22), encoded by SCN18_26_2_15_R4_B_scaffold_200_29101_30498__ or SCN18_26_2_15_R4_B_scaffold_77_147197_148363__. Rhea 15425, 15426; KEGG R06895; MetaNetX MNXR96881.
- 5'-Deoxyadenosine + H2O → 5'-deoxyribose + Adenine in the cytosol. 5'-deoxyadenosine nuclosidase, no gene assigned. Rhea 29859, 29860; MetaNetX MNXR95069.
- L-Glutamate + 2-Oxo-3-hydroxy-4-phosphobutanoate ⇌ 2-Oxoglutarate + O-Phospho-4-hydroxy-L-threonine in the cytosol. O-Phospho-4-hydroxy-L-threonine:2-oxoglutarate aminotransferase (EC 2.6.1.52), encoded by SCN18_26_2_15_R4_B_scaffold_14_187836_188921__. Rhea 16573, 16574; KEGG R05085; MetaNetX MNXR102169.
- H2O + O-Phospho-4-hydroxy-L-threonine → 4-Hydroxy-L-threonine + Phosphate in the cytosol. 4-Hydroxy-L-threonine synthase (EC 4.2.3.1), encoded by SCN18_26_2_15_R4_B_scaffold_727_23330_24646__. Rhea 30659, 30660; KEGG R05086; MetaNetX MNXR95024.
- 4-Hydroxy-L-threonine + ATP → ADP + H+ + O-Phospho-4-hydroxy-L-threonine in the cytosol. 4-Hydroxy-L-threonine kinase (EC 2.7.1), encoded by SCN18_26_2_15_R4_B_scaffold_727_22335_23333__. Rhea 28787, 28788; MetaNetX MNXR95023.
- 2-Demethylmenaquinol 8 + S-Adenosyl-L-methionine → S-Adenosyl-L-homocysteine + H+ + Menaquinol 8 in the cytosol. S-adenosylmethione:2-demthylmenaquinole methyltransferase (menaquinone 8) (EC 2.1.1.163), encoded by SCN18_26_2_15_R4_B_scaffold_116_79589_80338__. Rhea 30063, 30064; MetaNetX MNXR95819.
- 5-amino-1-(5-phospho-D-ribosyl)imidazole + H2O + NAD+ → 4-Amino-2-methyl-5-phosphomethylpyrimidine + 2 Formate + 3 H+ + NADH in the cytosol. 4-amino-2-methyl-5-phosphomethylpyrimidine synthetase, encoded by SCN18_26_2_15_R4_B_scaffold_77_28745_30622__. MetaNetX MNXR142626.
- 4-Amino-2-methyl-5-phosphomethylpyrimidine + ATP → 2-Methyl-4-amino-5-hydroxymethylpyrimidine diphosphate + ADP in the cytosol. Phosphomethylpyrimidine kinase (EC 2.7.4.7), encoded by SCN18_26_2_15_R4_B_scaffold_34_409514_410299__. MetaNetX MNXR143305.
- 2-Methyl-4-amino-5-hydroxymethylpyrimidine diphosphate + H2O → 4-Amino-2-methyl-5-phosphomethylpyrimidine + H+ + Phosphate in the cytosol. 2-Methyl-4-amino-5-hydroxymethylpyrimidine diphosphatase, encoded by SCN18_26_2_15_R4_B_scaffold_14_193492_193977__. MetaNetX MNXR142616.
- L-Aspartate + H+ → Beta-Alanine + CO2 in the cytosol. Aspartate 1-decarboxylase (EC 4.1.1.11, 4.1.1.15), encoded by SCN18_26_2_15_R4_B_scaffold_34_419414_419878__. Rhea 19497, 19498; KEGG R00489; MetaNetX MNXR96077.
- Beta-Alanine + ATP + (R)-Pantoate → AMP + H+ + (R)-Pantothenate + Diphosphate in the cytosol. Pantothenate synthase (EC 6.3.2.1), encoded by SCN18_26_2_15_R4_B_scaffold_34_418545_419390__. Rhea 10912, 10913; KEGG R02473; MetaNetX MNXR102345.
- ATP + (R)-Pantothenate → D-4'-Phosphopantothenate + ADP + H+ in the cytosol. Pantothenate kinase (EC 2.7.1.33), no gene assigned. Rhea 16373, 16374; KEGG R03018; MetaNetX MNXR103050.
- D-4'-Phosphopantothenate + CTP + L-Cysteine → N-((R)-4-Phosphopantothenoyl)-L-cysteine + CMP + H+ + Diphosphate in the cytosol. Phosphopantothenate-cysteine ligase (EC 6.3.2.5), encoded by SCN18_26_2_15_R4_B_scaffold_681_34893_36098__. Rhea 19397, 19398; KEGG R04231; MetaNetX MNXR103119.
- N-((R)-4-Phosphopantothenoyl)-L-cysteine + H+ → CO2 + Pantetheine 4'-phosphate in the cytosol. Phosphopantothenoylcysteine decarboxylase (EC 4.1.1.36), encoded by SCN18_26_2_15_R4_B_scaffold_681_34893_36098__. Rhea 16793, 16794; KEGG R03269; MetaNetX MNXR103098.
- ATP + H+ + Pantetheine 4'-phosphate → Dephospho-CoA + Diphosphate in the cytosol. Pantetheine-phosphate adenylyltransferase (EC 2.7.7.3), encoded by SCN18_26_2_15_R4_B_scaffold_397_133730_134284__. Rhea 19801, 19802; KEGG R03035; MetaNetX MNXR95892.
- ATP + Dephospho-CoA → ADP + CoA + H+ in the cytosol. Dephospho-CoA kinase (EC 2.7.1.24), encoded by SCN18_26_2_15_R4_B_scaffold_42_110366_110920__. Rhea 18245, 18246; KEGG R00130; MetaNetX MNXR97762.
- L-Aspartate + Fumarate → H+ + Iminoaspartate + Succinate in the cytosol. L-aspartate oxidase (EC 1.5.99), encoded by SCN18_26_2_15_R4_B_scaffold_200_39456_41828__. Rhea 30043, 30044; MetaNetX MNXR96093.
- Dihydroxyacetone phosphate + Iminoaspartate → 2 H2O + Phosphate + Quinolinate in the cytosol. Quinolinate synthase (EC 2.5.1.72), encoded by SCN18_26_2_15_R4_B_scaffold_200_39361_40386__. Rhea 25888, 25889; KEGG R04292; MetaNetX MNXR103400.
- 2 H+ + 5-Phospho-alpha-D-ribose 1-diphosphate + Quinolinate → CO2 + Nicotinate D-ribonucleotide + Diphosphate in the cytosol. Nicotinate-nucleotide diphosphorylase (carboxylating) (EC 2.4.2.19), encoded by SCN18_26_2_15_R4_B_scaffold_42_146659_147516__. Rhea 12733, 12734; KEGG R03348; MetaNetX MNXR101980.
- L-Aspartate + O2 → Hydrogen peroxide + H+ + Iminoaspartate in the cytosol. L-aspartate oxidase (EC 1.4.3.16), encoded by SCN18_26_2_15_R4_B_scaffold_200_39456_41828__. Rhea 25876, 25877; KEGG R00481; MetaNetX MNXR96094.
- Dethiobiotin + 2 Sulfur ⇌ Biotin + Hydrogen sulfide in the cytosol. Biotin synthase (EC 2.8.1.6), encoded by SCN18_26_2_15_R4_B_scaffold_521_50661_51704__. MetaNetX MNXR138148.
- S-Adenosyl-L-methionine + Dethiobiotin + Sulfur → Biotin + 5'-Deoxyadenosine + H+ + L-Methionine in the cytosol. Biotin synthase (EC 2.8.1.6), encoded by SCN18_26_2_15_R4_B_scaffold_521_50661_51704__. MetaNetX MNXR138149.
- D-Ribulose 5-phosphate → 3,4-dihydroxy-2-butanone 4-phosphate + Formate in the cytosol. 3,4-Dihydroxy-2-butanone-4-phosphate synthase (EC 4.1.99.12), encoded by SCN18_26_2_15_R4_B_scaffold_42_107167_108258__. KEGG R07281; MetaNetX MNXR97178.
- 4-(1-D-Ribitylamino)-5-aminouracil + 3,4-dihydroxy-2-butanone 4-phosphate → 6,7-Dimethyl-8-(1-D-ribityl)lumazine + 2 H2O + Phosphate in the cytosol. Riboflavin synthase (EC 2.5.1.78, 2.5.1.9), encoded by SCN18_26_2_15_R4_B_scaffold_42_106413_107054__. KEGG R04457; MetaNetX MNXR97501.
- 2 6,7-Dimethyl-8-(1-D-ribityl)lumazine → 4-(1-D-Ribitylamino)-5-aminouracil + Riboflavin C17H20N4O6 in the cytosol. Riboflavin synthase (EC 2.5.1.9), encoded by SCN18_26_2_15_R4_B_scaffold_42_106413_107054__ or SCN18_26_2_15_R4_B_scaffold_42_34970_35431__. Rhea 20772, 20773; KEGG R00066; MetaNetX MNXR103430.
- H+ + NADPH + Riboflavin C17H20N4O6 → NADP+ + Reduced riboflavin in the cytosol. Flavin reductase (EC 1.5.1.30, 1.5.1.41), encoded by SCN18_26_2_15_R4_B_scaffold_14_229104_231038__. Rhea 19377, 19378; KEGG R05707; MetaNetX MNXR99601.
- ATP + Riboflavin C17H20N4O6 → ADP + FMN C17H19N4O9P + H+ in the cytosol. Riboflavin kinase (EC 2.7.1.26), encoded by SCN18_26_2_15_R4_B_scaffold_14_546697_547650__. Rhea 14357, 14358; KEGG R00549; MetaNetX MNXR103429.
- ATP + FMN C17H19N4O9P + H+ → FAD + Diphosphate in the cytosol. FMN adenylyltransferase (EC 2.7.7.2), encoded by SCN18_26_2_15_R4_B_scaffold_14_546697_547650__. Rhea 17237, 17238; KEGG R00161; MetaNetX MNXR95501.
- FMN C17H19N4O9P + H+ + NADPH → Reduced FMN + NADP+ in the cytosol. FMN reductase (EC 1.5.1.-, 1.5.1.38, 1.5.1.39), encoded by SCN18_26_2_15_R4_B_scaffold_14_229104_231038__. Rhea 21624, 21625; KEGG R05706; MetaNetX MNXR99597.
- 2,3-dihydroxybenzoylserine + H2O → 2,3-Dihydroxybenzoate + L-Serine in the cytosol. 2,3-dihydroxybenzoylserine hydrolase, no gene assigned. MetaNetX MNXR97370.
- H+ + O-Succinylbenzoyl-CoA → 1,4-dihydroxy-2-napthoyl-CoA + H2O in the cytosol. 1,4-dihydroxy-2-napthoyl-CoA synthase, no gene assigned. MetaNetX MNXR97412.
- 1,4-dihydroxy-2-napthoyl-CoA + H2O → CoA + 1,4-Dihydroxy-2-naphthoate + H+ in the cytosol. 1,4-dihydroxy-2-napthoyl-CoA thioesterase, encoded by SCN18_26_2_15_R4_B_scaffold_278_21723_22133__ or SCN18_26_2_15_R4_B_scaffold_77_77350_77790__. MetaNetX MNXR97413.
- D-Erythrose 4-phosphate + H2O + NAD+ ⇌ 4-Phospho-D-erythronate + 2 H+ + NADH in the cytosol. Erythrose 4-phosphate dehydrogenase (EC 1.2.1.72), encoded by SCN18_26_2_15_R4_B_scaffold_114_166886_167887__. Rhea 12056, 12057; KEGG R01825; MetaNetX MNXR97842.
- FAD + H+ + NADPH → FADH2 + NADP+ in the cytosol. FAD reductase (EC 1.5.1.30, 1.5.1.45), encoded by SCN18_26_2_15_R4_B_scaffold_14_229104_231038__. Rhea 30151, 30152; KEGG R09520; MetaNetX MNXR99216.
- ATP + GDP → AMP + H+ + Guanosine 3',5'-bis(diphosphate) in the cytosol. GDP diphosphokinase (EC 2.7.6.5), encoded by SCN18_26_2_15_R4_B_scaffold_34_74159_76324__ or SCN18_26_2_15_R4_B_scaffold_77_135273_137441__. Rhea 28098, 28099; MetaNetX MNXR100088.
- H2O + Guanosine 3',5'-bis(diphosphate) → GDP + Diphosphate in the cytosol. Guanosine-3',5'-bis(diphosphate) 3'-diphosphatase (EC 3.1.7.2), encoded by SCN18_26_2_15_R4_B_scaffold_77_135273_137441__. Rhea 14253, 14254; KEGG R00336; MetaNetX MNXR103109.
- Reduced glutathione + H2O → Cys Gly + L-Glutamate in the periplasm. Glutathione hydralase (periplasmic) (EC 3.4.19.13), encoded by SCN18_26_2_15_R4_B_scaffold_397_135099_136817__. Rhea 28807, 28808; KEGG R00494; MetaNetX MNXR100136.
- GTP + H2O → 2-Amino-4-hydroxy-6-(erythro-1,2,3-trihydroxypropyl)dihydropteridine triphosphate + Formate + H+ in the cytosol. GTP cyclohydrolase I (EC 3.5.4.16), encoded by SCN18_26_2_15_R4_B_scaffold_278_202719_203324__ or SCN18_26_2_15_R4_B_scaffold_42_275791_276732__. Rhea 17473, 17474; KEGG R00424; MetaNetX MNXR100453.
- 2-Amino-4-hydroxy-6-(erythro-1,2,3-trihydroxypropyl)dihydropteridine triphosphate + H2O → Dihydroneopterin monophosphate + H+ + Diphosphate in the cytosol. Dihydroneopterin triphosphate pyrophosphatase (EC 3.6.1.67), encoded by SCN18_26_2_15_R4_B_scaffold_278_105652_107466__ or SCN18_26_2_15_R4_B_scaffold_278_185875_188283__. Rhea 25302, 25303; KEGG R04638; MetaNetX MNXR97680.
- Dihydroneopterin monophosphate + H2O → Dihydroneopterin + Phosphate in the cytosol. Dihydroneopterin monophosphate dephosphorylase (EC 3.6.1.-), encoded by SCN18_26_2_15_R4_B_scaffold_278_105652_107466__ or SCN18_26_2_15_R4_B_scaffold_278_185875_188283__. Rhea 25306, 25307; KEGG R04621; MetaNetX MNXR126238.
- Dihydroneopterin ⇌ 6-hydroxymethyl dihydropterin + Glycolaldehyde in the cytosol. Dihydroneopterin aldolase reversible (EC 4.1.2.25), encoded by SCN18_26_2_15_R4_B_scaffold_278_319090_319446__. Rhea 10540, 10541; KEGG R03504; MetaNetX MNXR125603.
- 6-hydroxymethyl dihydropterin + ATP → 6-hydroxymethyl-dihydropterin pyrophosphate + AMP + H+ in the cytosol. 6-hydroxymethyl-dihydropterin pyrophosphokinase (EC 2.7.6.3), encoded by SCN18_26_2_15_R4_B_scaffold_34_417144_417641__. Rhea 11412, 11413; KEGG R03503; MetaNetX MNXR100694.
- GTP + 3 H2O → 2,5-Diamino-6-(ribosylamino)-4-(3H)-pyrimidinone 5'-phosphate + Formate + 2 H+ + Diphosphate in the cytosol. GTP cyclohydrolase II (25drapp) (EC 3.5.4.25), encoded by SCN18_26_2_15_R4_B_scaffold_42_107167_108258__. Rhea 23704, 23705; KEGG R00425; MetaNetX MNXR100455.
- 2,5-Diamino-6-(ribosylamino)-4-(3H)-pyrimidinone 5'-phosphate + H2O + H+ → 5-Amino-6-(5'-phosphoribosylamino)uracil + Ammonium in the cytosol. Diaminohydroxyphosphoribosylaminopryrimidine deaminase (25drapp) (EC 3.5.4.26), encoded by SCN18_26_2_15_R4_B_scaffold_42_103247_104341__. Rhea 21868, 21869; KEGG R03459; MetaNetX MNXR97435.
- 5-Amino-6-(5'-phosphoribosylamino)uracil + H+ + NADPH → 5-Amino-6-(5'-phosphoribitylamino)uracil + NADP+ in the cytosol. 5-amino-6-(5-phosphoribosylamino)uracil reductase (EC 1.1.1.193), encoded by SCN18_26_2_15_R4_B_scaffold_42_103247_104341__. Rhea 17845, 17846; KEGG R03458; MetaNetX MNXR95898.
- 5-Amino-6-(5'-phosphoribitylamino)uracil + H2O → 4-(1-D-Ribitylamino)-5-aminouracil + Phosphate in the cytosol. Pyrimidine phosphatase (EC 3.1.3.-, 3.1.3.104), no gene assigned. Rhea 25197, 25198; KEGG R07280; MetaNetX MNXR96145.
- ATP + GTP → AMP + Guanosine 3'-diphosphate 5'-triphosphate + H+ in the cytosol. GTP diphosphokinase (EC 2.7.6.5), encoded by SCN18_26_2_15_R4_B_scaffold_34_74159_76324__. Rhea 22088, 22089; KEGG R00429; MetaNetX MNXR100457.
- Guanosine 3'-diphosphate 5'-triphosphate + H2O → GTP + Diphosphate in the cytosol. Guanosine 3'-diphosphate 5'-triphosphate 3'-diphosphatase (EC 3.1.7.2), encoded by SCN18_26_2_15_R4_B_scaffold_77_135273_137441__. Rhea 33055, 33056; MetaNetX MNXR100094.
- Guanosine 3'-diphosphate 5'-triphosphate + H2O → H+ + Phosphate + Guanosine 3',5'-bis(diphosphate) in the cytosol. Guanosine-5'-triphosphate,3'-diphosphate diphosphatase (EC 3.6.1.11, 3.6.1.40), encoded by SCN18_26_2_15_R4_B_scaffold_34_392870_394531__. Rhea 13073, 13074; KEGG R03409; MetaNetX MNXR100099.
- 4-Amino-5-hydroxymethyl-2-methylpyrimidine + ATP → 4-Amino-2-methyl-5-phosphomethylpyrimidine + ADP + H+ in the cytosol. Hydroxymethylpyrimidine kinase (ATP) (EC 2.7.1.49), encoded by SCN18_26_2_15_R4_B_scaffold_34_409514_410299__. MetaNetX MNXR143164.
- 3-Methyl-2-oxobutanoate + H2O + 5,10-Methylenetetrahydrofolate → 2-Dehydropantoate + 5,6,7,8-Tetrahydrofolate in the cytosol. 3-methyl-2-oxobutanoate hydroxymethyltransferase (EC 2.1.2.11), encoded by SCN18_26_2_15_R4_B_scaffold_34_417690_418520__. Rhea 11824, 11825; KEGG R01226; MetaNetX MNXR101702.
- 2-Dehydropantoate + H+ + NADPH → NADP+ + (R)-Pantoate in the cytosol. 2-dehydropantoate 2-reductase (EC 1.1.1.169), encoded by SCN18_26_2_15_R4_B_scaffold_14_618472_619401__ or SCN18_26_2_15_R4_B_scaffold_576_46596_47615__. Rhea 16233, 16234; KEGG R02472; MetaNetX MNXR97779.
- H2O + NAD+ → AMP + 2 H+ + NMN in the cytosol. NAD diphosphatase (EC 3.6.1.22, 3.6.1.9), encoded by SCN18_26_2_15_R4_B_scaffold_14_32968_35361__ or SCN18_26_2_15_R4_B_scaffold_14_382601_383959__ or SCN18_26_2_15_R4_B_scaffold_404_12651_13622__ or SCN18_26_2_15_R4_B_scaffold_42_70820_72196__. Rhea 11800, 11801; KEGG R00103; MetaNetX MNXR101861.
- ATP + H+ + NMN → NAD+ + Diphosphate in the cytosol. Nicotinamide-nucleotide adenylyltransferase (EC 2.7.7.1, 2.7.7.18), encoded by SCN18_26_2_15_R4_B_scaffold_14_597904_598542__. Rhea 21360, 21361; KEGG R00137; MetaNetX MNXR95841.
- H2O + NMN → Ammonium + Nicotinate D-ribonucleotide in the cytosol. Nicotinamide-nucleotide amidase (EC 3.5.1.42), encoded by SCN18_26_2_15_R4_B_scaffold_34_452368_452877__. Rhea 12400, 12401; KEGG R02322; MetaNetX MNXR101969.
- ATP + NAD+ → ADP + H+ + NADP+ in the cytosol. NAD kinase (EC 2.7.1.23), encoded by SCN18_26_2_15_R4_B_scaffold_42_366538_367299__. Rhea 18629, 18630; KEGG R00104; MetaNetX MNXR101882.
- H2O + NAD+ → ADPribose + H+ + Nicotinamide in the cytosol. NAD nucleosidase (EC 3.2.2.5, 3.2.2.6, 3.5.1.-), no gene assigned. Rhea 16301, 16302; KEGG R00102; MetaNetX MNXR101888.
- H2O + Nicotinamide → Nicotinate + Ammonium in the cytosol. Nicotinamidase (EC 3.5.1.19), encoded by SCN18_26_2_15_R4_B_scaffold_397_62078_62719__. Rhea 14545, 14546; KEGG R01268; MetaNetX MNXR101977.
- ATP + H2O + Nicotinate + 5-Phospho-alpha-D-ribose 1-diphosphate → ADP + Nicotinate D-ribonucleotide + Phosphate + Diphosphate in the cytosol. Nicotinic acid mononucleotide pyrophosphorylase (EC 6.3.4.21), encoded by SCN18_26_2_15_R4_B_scaffold_42_224925_226109__. Rhea 36163, 36164; KEGG R01724; MetaNetX MNXR101909.
- ATP + Deamino-NAD+ + Ammonium → AMP + H+ + NAD+ + Diphosphate in the cytosol. NAD synthase (nh3) (EC 6.3.1.5, 6.3.5.1), encoded by SCN18_26_2_15_R4_B_scaffold_278_41249_42940__ or SCN18_26_2_15_R4_B_scaffold_521_64307_65296__. Rhea 21188, 21189; KEGG R00189; MetaNetX MNXR101897.
- H2O + NMN → Phosphate + N Ribosylnicotinamide in the extracellular space. Nmn hydrolysis (EC 3.1.3.-, 3.1.3.5), encoded by SCN18_26_2_15_R4_B_scaffold_681_2741_3160__. Rhea 30815, 30816; KEGG R02323; MetaNetX MNXR101970.